One subsystem of P1_B8 (Mvgnu/glyclact), a genome-scale metabolic model of an organism or community that the file does not name: 4 reactions and 5 genes.
The model file names no subsystems; reactions are grouped by the subsystem or pathway that their identifiers have in BiGG, VMH, KEGG or MetaCyc, so a group may be only a fragment of its pathway.

- Cellobiose [extracellular space] + 2 H+ [cytosol] + Phosphoenolpyruvate [cytosol] -> Cellobiose 6 phosphate C12H21O14P [cytosol] + Pyruvate [cytosol]. CELLBpts_2, encoded by MOOJMJEB_01460 or (MOOJMJEB_01464 and MOOJMJEB_01465).
- Alpha D-glucose [extracellular space] + Phosphoenolpyruvate [cytosol] -> Alpha-D-glucose 6 phosphate [cytosol] + Pyruvate [cytosol]. GLCADpts, encoded by MOOJMJEB_04473.
- Phosphoenolpyruvate [cytosol] + D-Sorbitol [extracellular space] -> Pyruvate [cytosol] + D-Sorbitol 6-phosphate [cytosol]. D-sorbitol transport via PEP:Pyr PTS, encoded by MOOJMJEB_04883.
- H2O [cytosol] + Phosphoenolpyruvate [cytosol] + UDP-N-acetyl-3-O-(1-carboxyvinyl)-D-glucosamine [extracellular space] -> 3 H+ [cytosol] + Phosphate [cytosol] + Pyruvate [cytosol] + UDP-N-acetyl-3-O-(1-carboxyvinyl)-D-glucosamine [cytosol]. UACCpts, no gene assigned.

Subsystem: PEP-dependent transporter